Isoleucine Biosynthesis (SMP0403682)

Organism: Escherichia coli HS
Category: Metabolite Pathway / Metabolic
Propagated by homology from SMP0000838

Description:
Isoleucine biosynthesis begins with L-threonine from the threonine biosynthesis pathway. L-threonine interacts with threonine dehydratase biosynthetic releasing water, a hydrogen ion and (2Z)-2-aminobut-2-enoate. The latter is isomerized into a 2-iminobutanoate which interacts with water and a hydrogen ion spontaneously, resulting in the release of ammonium and 2-ketobutyric acid. 2-ketobutyric acid reacts with pyruvic acid and hydrogen ions through an acetohydroxybutanoate synthase / acetolactate synthase 2 resulting in carbon dioxide and (S)-2-Aceto-2-hydroxybutanoic acid. (S)-2-Aceto-2-hydroxybutanoic acid is reduced by an NADPH driven acetohydroxy acid isomeroreductase releasing NADP and acetohydroxy acid isomeroreductase. The latter compound is dehydrated by a dihydroxy acid dehydratase resulting in 3-methyl-2-oxovaleric acid. This compound reacts in a reversible reaction with L-glutamic acid through a Branched-chain-amino-acid aminotransferase resulting in oxoglutaric acid and L-isoleucine. L-isoleucine can also be transported into the cytoplasm through two different methods: a branched chain amino acid ABC transporter or a branched chain amino acid transporter BrnQy.

References:
PMID 2473940, PMID 3315862, PMID 3550695, PMID 3897211, PMID 1569580, PMID 2989782, PMID 2989781, PMID 7686882, PMID 6308579, PMID 1630901, PMID 9278503, PMID 3003115, PMID 1379743, PMID 7771772, PMID 392469